One subsystem of AAA027L06Balanced (celawson87/reverseEcology), a genome-scale metabolic model of an organism or community that the file does not name: 6 reactions and 3 genes.

- H2O + NAD + Glyoxalate <=> 2 H+ + NADH + Oxalate in the cytoplasm. aldehyde dehydrogenase (glyoxylate, NAD), encoded by kb|g.236160.CDS.3 or kb|g.236160.CDS.888 or kb|g.236160.CDS.4.
- H2O + NAD + Imidazole acetaldehyde => 2 H+ + NADH + 4-Imidazoleacetate in the cytoplasm. Imidazole acetaldehyde:NAD+ oxidoreductase (EC 1.2.1.3), encoded by kb|g.236160.CDS.3 or kb|g.236160.CDS.888 or kb|g.236160.CDS.4.
- Acetaldehyde + H2O + NAD => 2 H+ + Acetate + NADH in the cytoplasm. Acetaldehyde:NAD+ oxidoreductase (EC 1.2.1.3, 1.2.1.5), encoded by kb|g.236160.CDS.3 or kb|g.236160.CDS.888 or kb|g.236160.CDS.4.
- H2O + NADP + 4-Aminobutanal => 2 H+ + NADPH + GABA in the cytoplasm. 4-Aminobutyraldehyde:NAD+ oxidoreductase (EC 1.2.1.3), encoded by kb|g.236160.CDS.3 or kb|g.236160.CDS.888 or kb|g.236160.CDS.4.
- H2O + NAD + Aminoacetaldehyde => Glycine + 2 H+ + NADH in the cytoplasm. aldehyde dehydrogenase (aminoacetaldehyde, NAD), encoded by kb|g.236160.CDS.3 or kb|g.236160.CDS.888 or kb|g.236160.CDS.4.
- H2O + NAD + D-Glyceraldehyde => 2 H+ + NADH + Glycerate in the cytoplasm. D-Glyceraldehyde:NAD+ oxidoreductase (EC 1.2.1.3), encoded by kb|g.236160.CDS.3 or kb|g.236160.CDS.888 or kb|g.236160.CDS.4.

Subsystem: Methylglyoxal Metabolism|Glycerolipid and Glycerophospholipid Metabolism in Bacteria|Entner-Doudoroff Pathway|Pyruvate metabolism II: acetyl-CoA, acetogenesis from pyruvate